Glycine, serine and threonine metabolism in Geobacillus sp. (strain Y412MC52)
Subsystem of Path2Models BMID000000141119, a genome-scale metabolic model of Geobacillus sp. (strain Y412MC52). It holds 35 reactions and 65 genes.
The model assigns no subsystems; reactions are grouped by the KEGG pathway of their KEGG reaction, so a group may be only a fragment of its pathway. Arrows are two-way because the pipeline did not curate directions.

1. ATP:L-aspartate 4-phosphotransferase, EC 2.7.2.4
   ATP + L-aspartate(1-) ⇌ 4-phosphonato-L-aspartic acid(2-) + ADP  (intracellular)
   Genes: GYMC52_1185 or GYMC52_3323 or MetaCyc_GH52_1260_MONOMER or MetaCyc_GH52_3438_MONOMER
   KEGG R00480

2. L-Aspartate-4-semialdehyde:NADP+ oxidoreductase (phosphorylating), EC 1.2.1.11
   H(+) + 4-phosphonato-L-aspartic acid(2-) + NADPH ⇌ L-aspartate 4-semialdehyde + NADP(+) + phosphate  (intracellular)
   Genes: GYMC52_1184 or MetaCyc_GH52_1259_MONOMER
   KEGG R02291

3. L-Homoserine:NAD+ oxidoreductase, EC 1.1.1.3
   H(+) + NADH(2-) + L-aspartate 4-semialdehyde ⇌ L-homoserine zwitterion + NAD(+)  (intracellular)
   Genes: GYMC52_3064
   KEGG R01773

4. ATP:L-homoserine O-phosphotransferase, EC 2.7.1.39
   H(+) + O-phosphonato-L-homoserine(2-) + ADP ⇌ ATP + L-homoserine zwitterion  (intracellular)
   Genes: GYMC52_3062 or MetaCyc_GH52_3174_MONOMER
   KEGG R01771

5. L-homoserine:NADP+ oxidoreductase, EC 1.1.1.3
   H(+) + L-aspartate 4-semialdehyde + NADPH ⇌ L-homoserine zwitterion + NADP(+)  (intracellular)
   Genes: GYMC52_3064 or MetaCyc_GH52_3176_MONOMER
   KEGG R01775

6. p-Cumic alcohol:NADP+ oxidoreductase, EC 1.2.1.8
   H2O + betaine aldehyde + NADP(+) ⇌ 2 H(+) + betaine + NADPH  (intracellular)
   Genes: GYMC52_1888
   KEGG R02566

7. p-cumic alcohol:NAD+ oxidoreductase, EC 1.2.1.3, 1.2.1.8
   H2O + betaine aldehyde + NAD(+) ⇌ 2 H(+) + NADH(2-) + betaine  (intracellular)
   Genes: GYMC52_1888 or MetaCyc_GH52_1499_MONOMER
   KEGG R02565

8. Trimethylaminoacetate:L-homosysteine S-methyltransferase, EC 2.1.1.5
   homocysteine zwitterion + betaine ⇌ N,N-dimethylglycine zwitterion + L-methionine zwitterion  (intracellular)
   Genes: GYMC52_0645 or GYMC52_0646
   KEGG R02821

9. 3-Phospho-D-glycerate:NAD+ 2-oxidoreductase, EC 1.1.1.95
   H(+) + NADH(2-) + 3-phospho-hydroxypyruvate ⇌ 3-phospho-D-glycerate + NAD(+)  (intracellular)
   Genes: GYMC52_2230 or MetaCyc_GH52_2325_MONOMER
   KEGG R01513

10. 2-Phospho-D-glycerate 2,3-phosphomutase, EC 5.4.2.1, 5.4.2.4
   3-phospho-D-glycerate ⇌ 2-phospho-D-glycerate  (intracellular)
   Genes: GYMC52_1401 or GYMC52_3162 or MetaCyc_GH52_1477_MONOMER or MetaCyc_GH52_2334_MONOMER or MetaCyc_GH52_3275_MONOMER
   KEGG R01518

11. ATP:(R)-glycerate 3-phosphotransferase, EC 2.7.1.31
   H(+) + 3-phospho-D-glycerate + ADP ⇌ D-glycerate + ATP  (intracellular)
   Genes: GYMC52_3562 or MetaCyc_GH52_3677_MONOMER
   KEGG R01514

12. D-Glycerate:NAD+ 2-oxidoreductase, EC 1.1.1.26, 1.1.1.29, 1.1.1.79, 1.1.1.81
   H(+) + NADH(2-) + 3-hydroxypyruvate ⇌ D-glycerate + NAD(+)  (intracellular)
   Genes: GYMC52_3065
   KEGG R01388

13. D-Glycerate:NADP+ 2-oxidoreductase, EC 1.1.1.79, 1.1.1.81, 1.1.1.92
   H(+) + 3-hydroxypyruvate + NADPH ⇌ D-glycerate + NADP(+)  (intracellular)
   Genes: GYMC52_3065
   KEGG R01392

14. dihydrolipoylprotein:NAD+ oxidoreductase, EC 1.8.1.4
   H(+) + NADH(2-) + lipoylprotein ⇌ dihydrolipoylprotein + NAD(+)  (intracellular)
   Genes: GYMC52_0961 or GYMC52_2401
   KEGG R03815

15. S-aminomethyldihydrolipoylprotein:(6S)-tetrahydrofolate aminomethyltransferase (ammonia-forming), EC 2.1.2.10
   NH4(+) + dihydrolipoylprotein + (6R)-5,10-methylenetetrahydrofolate ⇌ (6S)-5,6,7,8-tetrahydrofolate + S(8)-aminomethyldihydrolipoylprotein  (intracellular)
   Genes: GYMC52_2454 or GYMC52_3456
   KEGG R04125

16. glycine:lipoylprotein oxidoreductase (decarboxylating and acceptor-aminomethylating), EC 1.4.4.2
   CO(2) + S(8)-aminomethyldihydrolipoylprotein ⇌ glycine + lipoylprotein  (intracellular)
   Genes: GYMC52_2452 or GYMC52_2453
   KEGG R03425

17. 5,10-Methylenetetrahydrofolate:glycine hydroxymethyltransferase, EC 2.1.2.1
   (6R)-5,10-methylenetetrahydrofolate + H2O + glycine ⇌ L-serine + (6S)-5,6,7,8-tetrahydrofolate  (intracellular)
   Genes: GYMC52_3456 or GYMC52_2454 or MetaCyc_GH52_2546_MONOMER or MetaCyc_GH52_3571_MONOMER
   KEGG R00945

18. L-serine ammonia-lyase, EC 4.2.1.13, 4.3.1.15, 4.3.1.17, 4.3.1.19
   NH4(+) + pyruvate ⇌ L-serine  (intracellular)
   Genes: GYMC52_1088 or GYMC52_1089 or GYMC52_1559 or GYMC52_1716 or MetaCyc_GH52_1163_MONOMER or MetaCyc_GH52_1164_MONOMER
   KEGG R00220

19. CDP-diacylglycerol:L-serine 3-phosphatidyltransferase, EC 2.7.8.8
   H(+) + CMP + 3-sn-phosphatidyl-L-serine ⇌ a CDP-diacylglycerol + L-serine  (intracellular)
   Genes: GYMC52_2563 or MetaCyc_GH52_2657_MONOMER
   KEGG R01800

20. L-serine hydro-lyase [adding 1-C-(indol-3-yl)glycerol 3-phosphate; L-tryptophan and glyceraldehyde-3-phosphate-forming], EC 4.2.1.20
   H2O + D-glyceraldehyde 3-phosphate + L-tryptophan zwitterion ⇌ L-serine + (1S,2R)-1-C-(indol-3-yl)glycerol 3-phosphate(2-)  (intracellular)
   Genes: GYMC52_2067 or GYMC52_2181 or GYMC52_2182 or MetaCyc_GH52_2156_MONOMER or MetaCyc_GH52_2277_MONOMER or MetaCyc_GH52_2276_MONOMER
   KEGG R02722

21. L-Serine:glyoxylate aminotransferase, EC 2.6.1.45
   L-serine + glyoxylate ⇌ glycine + 3-hydroxypyruvate  (intracellular)
   Genes: GYMC52_3456
   KEGG R00588

22. glycine:oxygen oxidoreductase (deaminating), EC 1.4.3.19, 1.4.3.3
   H2O + glycine + dioxygen ⇌ NH4(+) + hydrogen peroxide + glyoxylate  (intracellular)
   Genes: MetaCyc_GH52_610_MONOMER
   KEGG R00366

23. L-threonine ammonia-lyase (2-oxobutanoate-forming), EC 4.3.1.19
   NH4(+) + 2-oxobutanoate ⇌ L-threonine zwitterion  (intracellular)
   Genes: GYMC52_1559 or GYMC52_1716 or MetaCyc_GH52_1636_MONOMER or MetaCyc_GH52_1804_MONOMER
   KEGG R00996

24. O-phospho-L-homoserine phosphate-lyase (adding water;L-threonine-forming), EC 4.2.3.1, 4.2.99.2
   O-phosphonato-L-homoserine(2-) + H2O ⇌ L-threonine zwitterion + phosphate  (intracellular)
   Genes: GYMC52_1703 or GYMC52_3063 or MetaCyc_GH52_1791_MONOMER or MetaCyc_GH52_3175_MONOMER
   KEGG R01466

25. L-threonine:NAD+ oxidoreductase, EC 1.1.1.103
   2 H(+) + NADH(2-) + L-2-amino-3-oxobutanoate ⇌ L-threonine zwitterion + NAD(+)  (intracellular)
   Genes: MetaCyc_GH52_2904_MONOMER
   KEGG R01465

26. R08557, EC 1.1.1.-, 1.1.1.1, 1.1.99.1
   H(+) + NADH(2-) + betaine aldehyde ⇌ NAD(+) + choline  (intracellular)
   Genes: MetaCyc_GH52_2021_MONOMER
   KEGG R08557

27. L-threonine acetaldehyde-lyase (glycine-forming), EC 4.1.2.48, 4.1.2.5
   glycine + acetaldehyde ⇌ L-threonine zwitterion  (intracellular)
   Genes: MetaCyc_GH52_2546_MONOMER
   KEGG R00751

28. D-serine ammonia-lyase, EC 4.3.1.18
   NH4(+) + pyruvate ⇌ D-serine zwitterion  (intracellular)
   Genes: GYMC52_1893 or MetaCyc_GH52_1982_MONOMER
   KEGG R00221

29. aminoacetone:oxygen oxidoreductase(deaminating), EC 1.4.3.21, 1.4.3.4
   NH4(+) + hydrogen peroxide + methylglyoxal ⇌ ammonioacetone + H2O + dioxygen  (intracellular)
   Genes: GYMC52_0272
   KEGG R02529

30. sarcosine:oxygen oxidoreductase (demethylating), EC 1.5.3.1
   H2O + sarcosine + dioxygen ⇌ hydrogen peroxide + glycine + formaldehyde  (intracellular)
   Genes: MetaCyc_GH52_1396_MONOMER
   KEGG R00610

31. L-cystathionine cysteine-lyase (deaminating; 2-oxobutanoate-forming), EC 4.4.1.1
   H2O + L-cystathionine dizwitterion ⇌ NH4(+) + 2-oxobutanoate + L-cysteine zwitterion  (intracellular)
   Genes: MetaCyc_GH52_78_MONOMER
   KEGG R01001

32. O-phospho-L-serine phosphohydrolase, EC 3.1.3.2, 3.1.3.26, 3.1.3.3, 3.1.3.8
   H2O + O-phospho-L-serine ⇌ L-serine + phosphate  (intracellular)
   Genes: MetaCyc_GH52_418_MONOMER or MetaCyc_GH52_1671_MONOMER
   KEGG R00582

33. L-serine hydro-lyase (adding homocysteine; L-cystathionine-forming), EC 4.2.1.22
   H2O + L-cystathionine dizwitterion ⇌ homocysteine zwitterion + L-serine  (intracellular)
   Genes: MetaCyc_GH52_78_MONOMER or MetaCyc_GH52_1565_MONOMER
   KEGG R01290

34. 3-Phosphoserine:2-oxoglutarate aminotransferase, EC 2.6.1.52
   2-oxoglutarate + O-phospho-L-serine ⇌ 3-phospho-hydroxypyruvate + L-glutamate  (intracellular)
   Genes: GYMC52_0577 or MetaCyc_GH52_651_MONOMER
   KEGG R04173

35. Creatine amidinohydrolase, EC 3.5.3.3
   H2O + creatine zwitterion ⇌ urea + sarcosine  (intracellular)
   KEGG R01566